Biosynthesis of nucleotide sugars - Pseudarthrobacter sp. Fe7
KEGG pathway psfe01250
Organism: Pseudarthrobacter sp. Fe7 (Prokaryotes > Bacteria > Actinomycetota > Pseudarthrobacter)
Projected from a reference pathway through KEGG orthologs, so not all of it need apply to this organism.
Only part of this genome's gene assignments is listed here.
Class: Pathway map

## Reactions
- D-glycero-beta-D-manno-Heptose 1,7-bisphosphate => D-glycero-beta-D-manno-Heptose 1-phosphate. D-glycero-beta-D-manno-Heptose 1,7-bisphosphate + H2O <=> D-glycero-beta-D-manno-Heptose 1-phosphate + Orthophosphate (R05647, EC 3.1.3.82). Catalysed by D-glycero-D-manno-heptose 1,7-bisphosphate phosphatase: NG819_01340.
- D-Glucose 1-phosphate => dTDP-glucose. dTTP + D-Glucose 1-phosphate <=> Diphosphate + dTDP-glucose (R02328, EC 2.7.7.24). Catalysed by glucose-1-phosphate thymidylyltransferase: rfbA (NG819_10925).
- D-glycero-alpha-D-manno-Heptose 1,7-bisphosphate => D-glycero-alpha-D-manno-Heptose 1-phosphate. D-glycero-alpha-D-manno-Heptose 1,7-bisphosphate + H2O <=> D-glycero-alpha-D-manno-Heptose 1-phosphate + Orthophosphate (R09771, EC 3.1.3.83). Catalysed by D-glycero-D-manno-heptose 1,7-bisphosphate phosphatase: NG819_01340.
- D-Glucose 1-phosphate => UDP-glucose. UTP + D-Glucose 1-phosphate <=> Diphosphate + UDP-glucose (R00289, EC 2.7.7.9). Catalysed by UTP--glucose-1-phosphate uridylyltransferase: galU (NG819_07790), galU (NG819_10035).
- alpha-D-Galactose => alpha-D-Galactose 1-phosphate. ATP + alpha-D-Galactose <=> ADP + alpha-D-Galactose 1-phosphate (R01092, EC 2.7.1.6). Catalysed by galactokinase: galK (NG819_18900).
